One subsystem of SRR9274774.asm1 (Gibbons-Lab/2021_microbiome_course_data), a genome-scale metabolic model of an organism or community that the file does not name: 8 reactions and 2 genes.
The model file names no subsystems; reactions are grouped by the subsystem or pathway that their identifiers have in BiGG, VMH, KEGG or MetaCyc, so a group may be only a fragment of its pathway.

1. NADH hydratase
   H2O + Nicotinamide adenine dinucleotide - reduced => (R)-NADHX  (cytosol)
   Genes: k141_24_110 (can also be spontaneous)

2. NADHX epimerase
   Adenosine 5'-(3-{5-[(2S)-5-carbamoyl-2-hydroxy-3,4-dihydropyridin-1-yl]-5-deoxy-?-D-ribofuranosyl} dihydrogen diphosphate) <=> (R)-NADHX  (cytosol)
   Genes: k141_41_174

3. NADH hydratase
   H2O + Nicotinamide adenine dinucleotide - reduced => Adenosine 5'-(3-{5-[(2S)-5-carbamoyl-2-hydroxy-3,4-dihydropyridin-1-yl]-5-deoxy-?-D-ribofuranosyl} dihydrogen diphosphate)  (cytosol)
   Genes: k141_24_110 (can also be spontaneous)

4. NADHX dehydratase
   ADP + Adenosine 5'-(3-{5-[(2S)-5-carbamoyl-2-hydroxy-3,4-dihydropyridin-1-yl]-5-deoxy-?-D-ribofuranosyl} dihydrogen diphosphate) => AMP + H+ + Nicotinamide adenine dinucleotide - reduced + Phosphate  (cytosol)
   Genes: k141_41_174

5. NADPH hydratase
   H2O + Nicotinamide adenine dinucleotide phosphate - reduced => (R)-NADPHX  (cytosol)
   Genes: k141_24_110 (can also be spontaneous)

6. NADPHX epimerase
   (R)-NADPHX <=> (S)-NADPHX  (cytosol)
   Genes: k141_41_174

7. NADPHX dehydratase
   ADP + (S)-NADPHX => AMP + H+ + Nicotinamide adenine dinucleotide phosphate - reduced + Phosphate  (cytosol)
   Genes: k141_41_174

8. NADPH hydratase
   H2O + Nicotinamide adenine dinucleotide phosphate - reduced => (S)-NADPHX  (cytosol)
   Genes: k141_24_110 (can also be spontaneous)

Genes: k141_24_110, k141_41_174

Subsystem: Metabolite Repair